filtered-Reactions.tbl (DriesClose/Validation-PaRMMoSaHN): glucosinolate biosynthesis from hexahomomethionine
Organism: an organism or community that the file does not name
7 reactions and 7 genes.

- H2O + L-Cysteine -> H+ + Pyruvate + NH3 + H2S in the cytosol. L-Cysteine hydrogen-sulfide-lyase (deaminating; pyruvate-forming) (EC 4.4.1.1, 4.2.1.15), encoded by HFBJIN_01355 or HFBJIN_01360 or HFBJIN_03310 or HFBJIN_03375 or HFBJIN_03410 or HFBJIN_04290 or HFBJIN_18215.
- H2O + L-Cystine <-> Pyruvate + NH3 + Thiocysteine in the cytosol. L-Cystine L-Cysteine-lyase (deaminating) (EC 4.4.1.1, 4.2.1.15), encoded by HFBJIN_01355 or HFBJIN_01360 or HFBJIN_03310 or HFBJIN_03375 or HFBJIN_03410 or HFBJIN_04290 or HFBJIN_18215.
- H2O + Cystathionine -> Pyruvate + NH3 + Homocysteine in the cytosol. Cystathionine L-homocysteine-lyase (deaminating) (EC 4.4.1.13, 4.4.1.6, 4.4.1.8), encoded by HFBJIN_01355 or HFBJIN_03310 or HFBJIN_03375 or HFBJIN_03410 or HFBJIN_04290 or HFBJIN_18215.
- H2O + Selenocystathionine -> Pyruvate + NH3 + Selenohomocysteine in the cytosol. Selenocystathionine L-homocysteine-lyase (deaminating) (EC 4.4.1.13, 4.4.1.6, 4.4.1.8), encoded by HFBJIN_01355 or HFBJIN_03310 or HFBJIN_03375 or HFBJIN_03410 or HFBJIN_04290 or HFBJIN_18215.
- H2O + H+ + S-Alkyl-L-cysteine -> Pyruvate + NH3 + Alkyl thiol in the cytosol. S-Alkyl-L-cysteine alkylthiol-lyase (deaminating) (EC 4.4.1.13, 4.4.1.6, 4.4.1.8), encoded by HFBJIN_01355 or HFBJIN_03310 or HFBJIN_03375 or HFBJIN_03410 or HFBJIN_04290 or HFBJIN_18215.
- H2O + H+ + S-Aryl-L-cysteine -> Pyruvate + NH3 + RSH in the cytosol. RS-CH2-CH(NH3+)COO- thiol-lyase (deaminating) (EC 4.4.1.13, 4.4.1.6, 4.4.1.8), encoded by HFBJIN_01355 or HFBJIN_03310 or HFBJIN_03375 or HFBJIN_03410 or HFBJIN_04290 or HFBJIN_18215.
- H2O + (2R)-2-azaniumyl-4-{[(2R)-2-azaniumyl-2-carboxylatoethyl]sulfanyl}butanoate -> Pyruvate + NH3 + Homocysteine in the cytosol. L-cystathionine L-homocysteine-lyase (deaminating; pyruvate-forming) (EC 4.4.1.13, 4.4.1.6, 4.4.1.8), encoded by HFBJIN_01355 or HFBJIN_03310 or HFBJIN_03375 or HFBJIN_03410 or HFBJIN_04290 or HFBJIN_18215.

Genes: HFBJIN_01355, HFBJIN_01360, HFBJIN_03310, HFBJIN_03375, HFBJIN_03410, HFBJIN_04290, HFBJIN_18215